One subsystem of AGORA2 Escherichia coli EC4422, a genome-scale metabolic model of Escherichia coli EC4422, version 2.01: 17 reactions and 21 genes.

- ATP + 5-Phospho-alpha-D-ribose 1-diphosphate → Diphosphate + 1-(5-Phosphoribosyl)-ATP in the cytosol. ATP phosphoribosyltransferase (EC 2.4.2.17), encoded by 1005528.3.2793_1.peg.
- H2O + 1-(5-Phosphoribosyl)-ATP → H+ + Diphosphate + 1-(5-Phosphoribosyl)-AMP in the cytosol. phosphoribosyl-ATP pyrophosphatase (EC 3.6.1.31), encoded by 1005528.3.2800_5_4.peg.
- H2O + 1-(5-Phosphoribosyl)-AMP → 1-(5-Phosphoribosyl)-5-[(5-phosphoribosylamino)methylideneamino]imidazole-4-carboxamide in the cytosol. phosphoribosyl-AMP cyclohydrolase (EC 3.5.4.19), encoded by 1005528.3.2800_5_4.peg.
- 1-(5-Phosphoribosyl)-5-[(5-phosphoribosylamino)methylideneamino]imidazole-4-carboxamide ⇌ 5-[(5-phospho-1-deoxyribulos-1-ylamino)methylideneamino]-1-(5-phosphoribosyl)imidazole-4-carboxamide in the cytosol. 1-(5-phosphoribosyl)-5-[(5-phosphoribosylamino)methylideneamino)imidazole-4-carboxamide isomerase (EC 5.3.1.16), encoded by 1005528.3.2798_6.peg.
- L-glutamine + 5-[(5-phospho-1-deoxyribulos-1-ylamino)methylideneamino]-1-(5-phosphoribosyl)imidazole-4-carboxamide → 5-Amino-1-(5-Phospho-D-ribosyl)imidazole-4-carboxamide + D-erythro-1-(Imidazol-4-yl)glycerol 3-phosphate + L-glutamate + H+ in the cytosol. Imidazole-glycerol-3-phosphate synthase (EC 2.4.2.-), encoded by 1005528.3.2797_7.peg.
- D-erythro-1-(Imidazol-4-yl)glycerol 3-phosphate → H2O + 3-(Imidazol-4-yl)-2-oxopropyl phosphate in the cytosol. imidazoleglycerol-phosphate dehydratase (EC 4.2.1.19), encoded by 1005528.3.2796_11_8.peg.
- 2-Oxoglutarate + L-Histidinol phosphate ⇌ L-glutamate + 3-(Imidazol-4-yl)-2-oxopropyl phosphate in the cytosol. Histidinol-phosphate aminotransferase (EC 2.6.1.9), encoded by 1005528.3.2795_9.peg.
- N-Formimidoyl-L-glutamate + H2O + H+ → Formamide + L-glutamate in the cytosol. formimidoylglutamase (EC 3.5.3.8), encoded by ECEC4422_RS01355.
- H2O + L-Histidinol phosphate → L-Histidinol + phosphate in the cytosol. histidinol-phosphatase (EC 3.1.3.15), encoded by 1005528.3.2796_11_8.peg.
- H2O + L-Histidinol + 2 NAD+ → 3 H+ + L-histidine + 2 NADH in the cytosol. histidinol dehydrogenase (EC 1.1.1.23), encoded by 1005528.3.2794_15.peg.
- L-histidine → Ammonium + Urocanate in the cytosol. Histidase (EC 4.3.1.3), encoded by ECEC4422_RS28980 or WP_001301840.1.
- H+ + L-histidine → CO2 + Histamine in the cytosol. Histidine Decarboxylase (EC 4.1.1.22, 4.1.1.28), encoded by WP_001005582.1 or ECEC4422_RS01585.
- L-Histidinol + NAD+ ⇌ H+ + L-Histidinal + NADH in the cytosol. L-histidinol:NAD+ oxidoreductase, encoded by (WP_001302028.1 or ECEC4422_RS11275) or (WP_001302028.1 or ECEC4422_RS11275).
- H2O + L-Histidinal + NAD+ → 2 H+ + L-histidine + NADH in the cytosol. L-histidinal:NAD+ oxidoreductase, encoded by (WP_001302028.1 or ECEC4422_RS11275) or (WP_001302028.1 or ECEC4422_RS11275).
- H2O + imidazole-4-acetaldehyde + NAD+ → 2 H+ + imidazol-4-ylacetate + NADH in the cytosol. Imidazole Acetaldeyde Dehydrogenase (EC 1.2.1.3), encoded by WP_000115947.1 or WP_001301920.1 or WP_001459360.1 or WP_000153502.1 or WP_000048659.1.
- H2O + Indole-3-acetamide → indole-3-acetate + Ammonium in the cytosol. iad[c] amidohydrolase (EC 3.5.1.4), encoded by ECEC4422_RS22260.
- H2O + N-Formyl-L-aspartate ⇌ L-aspartate + Formate in the cytosol. N-Formyl-L-aspartate amidohydrolase, encoded by ECEC4422_RS12760.

Subsystem: Histidine metabolism